histamine degradation in an organism or community that the file does not name
Subsystem of filtered-Reactions.tbl (DriesClose/Validation-PaRMMoSaHN), a genome-scale metabolic model of an organism or community that the file does not name. It holds 24 reactions and 2 genes.

- H2O + NADP + 2,5-Dioxopentanoate <-> 2 H+ + 2-Oxoglutarate + NADPH in the cytosol. 2,5-dioxopentanoate:NADP+ 5-oxidoreductase (EC 1.2.1.3, 1.1.1.70), encoded by KMAKEL_18435 or KMAKEL_18440. KEGG R00264; MetaNetX MNXR106443.
- H2O + NAD + Acetaldehyde -> 2 H+ + NADH + Acetate in the cytosol. Acetaldehyde:NAD+ oxidoreductase (EC 1.2.1.3, 1.1.1.70), encoded by KMAKEL_18435 or KMAKEL_18440. KEGG R00710; MetaNetX MNXR95749.
- 2 H+ + NADH + beta-Alanine <-> H2O + NAD + 3-Aminopropanal in the cytosol. 3-aminopropanal:NAD+ oxidoreductase (EC 1.2.1.3, 1.1.1.70), encoded by KMAKEL_18435 or KMAKEL_18440. KEGG R00904; MetaNetX MNXR95748.
- H2O + NAD + D-Glyceraldehyde -> 2 H+ + NADH + Glycerate in the cytosol. D-Glyceraldehyde:NAD+ oxidoreductase (EC 1.2.1.3, 1.1.1.70), encoded by KMAKEL_18435 or KMAKEL_18440. KEGG R01752; MetaNetX MNXR100310.
- H2O + NADP + 4-Aminobutanal -> 2 H+ + NADPH + GABA in the cytosol. 4-Aminobutyraldehyde:NAD+ oxidoreductase (EC 1.2.1.3, 1.1.1.70), encoded by KMAKEL_18435 or KMAKEL_18440. KEGG R01986; MetaNetX MNXR94991.
- H2O + NAD + 4-Aminobutanal -> 2 H+ + NADH + GABA in the cytosol. 4-aminobutanal:NAD+ 1-oxidoreductase (EC 1.2.1.3, 1.1.1.70), encoded by KMAKEL_18435 or KMAKEL_18440. KEGG R02549; MetaNetX MNXR95191.
- H2O + NAD + Indoleacetaldehyde <-> 2 H+ + NADH + Indoleacetate in the cytosol. Indole-3-acetaldehyde:NAD+ oxidoreductase (EC 1.2.1.3, 1.1.1.70), encoded by KMAKEL_18435 or KMAKEL_18440. KEGG R02678; MetaNetX MNXR95744.
- H2O + NAD + 2-Propyn-1-al <-> 2 H+ + NADH + Propynoate in the cytosol. 2-Propyn-1-al:NAD+ oxidoreductase (EC 1.2.1.3, 1.1.1.70), encoded by KMAKEL_18435 or KMAKEL_18440. KEGG R02940; MetaNetX MNXR107839.
- 2 H2O + NAD + Glucurone -> 3 H+ + NADH + D-Glucarate in the cytosol. D-Glucuronolactone:NAD+ oxidoreductase (EC 1.2.1.3, 1.1.1.70), encoded by KMAKEL_18435 or KMAKEL_18440. KEGG R02957; MetaNetX MNXR95753.
- H2O + NAD + 4-Trimethylammoniobutanal <-> 2 H+ + NADH + gamma-butyrobetaine in the cytosol. 4-Trimethylammoniobutanal:NAD+ 1-oxidoreductase (EC 1.2.1.3, 1.1.1.70), encoded by KMAKEL_18435 or KMAKEL_18440. KEGG R03283; MetaNetX MNXR108074.
- H2O + NAD + Protocatechuatealdehyde <-> 2 H+ + NADH + Homoprotocatechuate in the cytosol. 3,4-Dihydroxyphenylacetaldehyde:NAD+ oxidoreductase (EC 1.2.1.3, 1.1.1.70), encoded by KMAKEL_18435 or KMAKEL_18440. KEGG R03300; MetaNetX MNXR94831.
- H2O + NAD + 3-Oxo-2-methylpropanoate <-> 2 H+ + NADH + Methylmalonate in the cytosol. (S)-Methylmalonate semialdehyde:NAD+ oxidoreductase (EC 1.2.1.3, 1.1.1.70), encoded by KMAKEL_18435 or KMAKEL_18440.
- H2O + NAD + Imidazole acetaldehyde <-> 2 H+ + NADH + 4-Imidazoleacetate in the cytosol. Imidazole acetaldehyde:NAD+ oxidoreductase (EC 1.2.1.3, 1.1.1.70), encoded by KMAKEL_18435 or KMAKEL_18440. KEGG R04065; MetaNetX MNXR95745.
- H2O + NAD + 3alpha,7alpha-Dihydroxy-5beta-cholestan-26-al <-> 2 H+ + NADH + 3alpha,7alpha-Dihydroxy-5beta-cholestanate in the cytosol. 3alpha,7alpha-Dihydroxy-5beta-cholestan-26-al:NAD+ oxidoreductase (EC 1.2.1.3, 1.1.1.70), encoded by KMAKEL_18435 or KMAKEL_18440. KEGG R04506; MetaNetX MNXR108934.
- H2O + NAD + 3,4-Dihydroxymandelaldehyde <-> 2 H+ + NADH + Dihydroxymandelic acid in the cytosol. 3,4-Dihydroxymandelaldehyde:NAD+ oxidoreductase (EC 1.2.1.3, 1.1.1.70), encoded by KMAKEL_18435 or KMAKEL_18440. KEGG R04882; MetaNetX MNXR109188.
- H2O + NAD + 3-Methoxy-4-hydroxyphenylglycolaldehyde <-> 2 H+ + NADH + Vanillylmandelic acid in the cytosol. 3-Methoxy-4-hydroxyphenylglycolaldehyde:NAD+ oxidoreductase (EC 1.2.1.3, 1.1.1.70), encoded by KMAKEL_18435 or KMAKEL_18440. KEGG R04891; MetaNetX MNXR109196.
- H2O + NAD + 5-Hydroxyindoleacetaldehyde <-> 2 H+ + NADH + 5-Hydroxyindoleacetate in the cytosol. 5-Hydroxyindoleacetaldehyde:NAD+ oxidoreductase (EC 1.2.1.3, 1.1.1.70), encoded by KMAKEL_18435 or KMAKEL_18440. KEGG R04903; MetaNetX MNXR109205.
- H2O + NAD + N4-Acetylaminobutanal <-> 2 H+ + NADH + 4-Acetamidobutanoate in the cytosol. N4-Acetylaminobutanal:NAD+ oxidoreductase (EC 1.2.1.3, 1.1.1.70), encoded by KMAKEL_18435 or KMAKEL_18440. KEGG R05050; MetaNetX MNXR101805.
- H2O + NAD + 2-Chloroethanal <-> 2 H+ + NADH + Chloroacetic acid in the cytosol. Chloroacetaldehyde:NAD+ oxidoreductase (EC 1.2.1.3, 1.1.1.70), encoded by KMAKEL_18435 or KMAKEL_18440. KEGG R05286; MetaNetX MNXR109457.
- H2O + NAD + Perillaldehyde <-> 2 H+ + NADH + Perillic acid in the cytosol. Aldehyde:NAD+ oxidoreductase (EC 1.2.1.3, 1.1.1.70), encoded by KMAKEL_18435 or KMAKEL_18440. KEGG R06366; MetaNetX MNXR110183.
- H2O + NAD + octanal <-> 2 H+ + NADH + octanoate in the cytosol. 1-octanal dehydrogenase (NAD+) (EC 1.2.1.3, 1.1.1.70), encoded by KMAKEL_18435 or KMAKEL_18440. MetaNetX MNXR95760.
- H2O + NADP + Acetaldehyde -> 2 H+ + NADPH + Acetate in the cytosol. aldehyde dehydrogenase, putative / antiquitin, putative (EC 1.2.1.3, 1.1.1.70), encoded by KMAKEL_18435 or KMAKEL_18440.
- H2O + NAD + 3-Butyn-1-al <-> 2 H+ + NADH + 3-Butynoate in the cytosol. 3-Butyn-1-al:NAD+ oxidoreductase (EC 1.2.1.3, 1.1.1.70), encoded by KMAKEL_18435 or KMAKEL_18440.
- H2O + NAD + 2-Oxopropanal -> Pyruvate + 2 H+ + NADH in the cytosol. ALDEHYDE DEHYDROGENASE (EC 1.2.1.3, 1.1.1.70), encoded by KMAKEL_18435 or KMAKEL_18440.